138677.3 (emmamglass/PATHGENN): Selenocompound metabolism
Organism: Chlamydia pneumoniae J138
4 reactions and 8 genes.
The model file names no subsystems; reactions are grouped by the subsystem or pathway that their identifiers have in BiGG, VMH, KEGG or MetaCyc, so a group may be only a fragment of its pathway.
Identifiers like cpn:CPn0314 are KEGG genes, often of other species, which seem to stand in for this genome's matching genes.

reaction | equation | compartment | EC | gene rule | PMID
Hydrogen selenide:NADP+ oxidoreductase | Selenite + 3 NADPH + 4 H+ <=> Selenide + 3 H2O + 3 NADP | cytosol | 1.8.1.-, 1.8.1.9 | cpn:CPn0314 or mjl:Mjls_5689 | -
methaneselenol:NADP+ oxidoreductase | Methylselenic acid + 2 NADPH + 3 H+ <=> Methaneselenol + 2 H2O + 2 NADP | cytosol | 1.8.1.9 | cpn:CPn0314 or mjl:Mjls_5689 | -
5-methyltetrahydropteroyltri-L-glutamate:L-selenohomocysteine Se-methyltransferase | Selenohomocysteine + 5-Methyltetrahydropteroyltri-L-glutamate <=> Selenomethionine + Tetrahydropteroyltri-L-glutamate | cytosol | 2.1.1.13, 2.1.1.14 | cpt:CpB0465 or cpa:CP_0630 | -
ATP:selenate adenylyltransferase | Selenate + ATP <=> PPi + Adenylylselenate | cytosol | 2.7.7.4 | nio:NITINOP_1277 or fer:FNB15_04195 or gox:GOX0926 or gao:A2G06_08380 | -